One subsystem of SRR9274767.asm1 (Gibbons-Lab/2021_microbiome_course_data), a genome-scale metabolic model of an organism or community that the file does not name: 8 reactions and 2 genes.
The model file names no subsystems; reactions are grouped by the subsystem or pathway that their identifiers have in BiGG, VMH, KEGG or MetaCyc, so a group may be only a fragment of its pathway.

- H2O + NADH -> (R)-NADHX in the cytosol. NADH hydratase, encoded by k141_1521_1 (can also be spontaneous).
- Adenosine 5'-(3-{5-[(2S)-5-carbamoyl-2-hydroxy-3,4-dihydropyridin-1-yl]-5-deoxy-?-D-ribofuranosyl} dihydrogen diphosphate) <-> (R)-NADHX in the cytosol. NADHX epimerase, encoded by k141_334_13.
- H2O + NADH -> Adenosine 5'-(3-{5-[(2S)-5-carbamoyl-2-hydroxy-3,4-dihydropyridin-1-yl]-5-deoxy-?-D-ribofuranosyl} dihydrogen diphosphate) in the cytosol. NADH hydratase, encoded by k141_1521_1 (can also be spontaneous).
- ADP + Adenosine 5'-(3-{5-[(2S)-5-carbamoyl-2-hydroxy-3,4-dihydropyridin-1-yl]-5-deoxy-?-D-ribofuranosyl} dihydrogen diphosphate) -> AMP + H+ + NADH + Phosphate in the cytosol. NADHX dehydratase, encoded by k141_334_13.
- H2O + NADPH -> (R)-NADPHX in the cytosol. NADPH hydratase, encoded by k141_1521_1 (can also be spontaneous).
- (R)-NADPHX <-> (S)-NADPHX in the cytosol. NADPHX epimerase, encoded by k141_334_13.
- ADP + (S)-NADPHX -> AMP + H+ + NADPH + Phosphate in the cytosol. NADPHX dehydratase, encoded by k141_334_13.
- H2O + NADPH -> (S)-NADPHX in the cytosol. NADPH hydratase, encoded by k141_1521_1 (can also be spontaneous).

Subsystem: Metabolite Repair